Model Exported from COBRA Toolbox (hongzhonglu/yeast_GEM_multi_omics_analysis): Glycolysis / gluconeogenesis
Organism: Saccharomyces cerevisiae S288C
24 reactions and 42 genes.

1. mitochondrial alcohol dehydrogenase
   acetaldehyde + H+ + NADH -> ethanol + NAD  (cytoplasm)
   Genes: ADH4 or ADH3

2. D-fructose 1-phosphate D-glyceraldehyde-3-phosphate-lyase
   D-fructose 1-phosphate <-> D-glyceraldehyde + dihydroxyacetone phosphate  (cytoplasm)
   Genes: FBA1

3. fructose-bisphosphate aldolase
   D-fructose 1,6-bisphosphate <-> dihydroxyacetone phosphate + glyceraldehyde 3-phosphate  (cytoplasm)
   Genes: FBA1

4. sedoheptulose 1,7-bisphosphate D-glyceraldehyde-3-phosphate-lyase
   sedoheptulose 1,7-bisphosphate <-> D-erythrose 4-phosphate + dihydroxyacetone phosphate  (cytoplasm)
   Genes: FBA1

5. triose-phosphate isomerase
   dihydroxyacetone phosphate <-> glyceraldehyde 3-phosphate  (cytoplasm)
   Genes: TPI1

6. glyceraldehyde-3-phosphate dehydrogenase
   glyceraldehyde 3-phosphate + NAD + phosphate <-> 1,3-bisphospho-D-glycerate + H+ + NADH  (cytoplasm)
   Genes: TDH3 or TDH1 or TDH2

7. diphosphoglyceromutase
   1,3-bisphospho-D-glycerate <-> 2,3-bisphospho-D-glyceric acid + H+  (cytoplasm)
   Genes: GPM1

8. phosphoglycerate kinase
   1,3-bisphospho-D-glycerate + ADP <-> 3-phosphonato-D-glycerate(3-) + ATP  (cytoplasm)
   Genes: PGK1

9. phosphoglycerate mutase
   3-phosphonato-D-glycerate(3-) <-> 2-phospho-D-glyceric acid  (cytoplasm)
   Genes: YOR283W or GPM1

10. enolase
   2-phospho-D-glyceric acid <-> H2O + phosphoenolpyruvate  (cytoplasm)
   Genes: ERR2 or ENO1 or ENO2 or ERR3 or ERR1

11. pyruvate kinase
   ADP + H+ + phosphoenolpyruvate -> ATP + pyruvate  (cytoplasm)
   Genes: CDC19 or PYK2

12. pyruvate decarboxylase
   H+ + pyruvate -> acetaldehyde + CO2  (cytoplasm)
   Genes: PDC6 or PDC1 or PDC5

13. aldehyde dehydrogenase (acetaldehyde, NADP)
   acetaldehyde + H2O + NADP(+) -> acetate + 2 H+ + NADPH  (cytoplasm)
   Genes: ALD6

14. pyruvate decarboxylase (acetoin-forming)
   acetaldehyde + H+ + pyruvate -> (R)-acetoin + CO2  (cytoplasm)
   Genes: PDC6 or PDC1 or PDC5

15. alcohol dehydrogenase, (acetaldehyde to ethanol)
   acetaldehyde + H+ + NADH -> ethanol + NAD  (cytoplasm)
   Genes: ADH5 or ADH1

16. acetaldehyde dehydrogenase
   acetaldehyde + H2O + NAD -> acetate + 2 H+ + NADH  (cytoplasm)
   Genes: HFD1 or ALD2 or ALD5 or ALD4
   Note: MetaNetX ID curated (PR #220) | KEGG ID curated (PR #220) | model.S(601,851) curated (PR #222)

17. hexokinase (D-fructose:ATP)
   ATP + D-fructose -> ADP + D-fructose 6-phosphate + H+  (cytoplasm)
   Genes: NGK1 or HXK1 or HXK2

18. glucose-6-phosphate isomerase
   D-glucose 6-phosphate <-> D-fructose 6-phosphate  (cytoplasm)
   Genes: PGI1
   Note: alternative MetaNetX ID MNXR130328 (PR #220)

19. hexokinase (D-glucose:ATP)
   ATP + D-glucose -> ADP + D-glucose 6-phosphate + H+  (cytoplasm)
   Genes: NGK1 or GLK1 or HXK1 or HXK2 or EMI2

20. hexokinase (D-mannose:ATP)
   ATP + D-mannose -> ADP + D-mannose 6-phosphate + H+  (cytoplasm)
   Genes: NGK1 or HXK1 or HXK2

21. pyruvate dehydrogenase
   CoA + NAD + pyruvate -> acetyl-CoA + CO2 + NADH  (cytoplasm)
   Genes: PDB1 and PDA1 and LPD1 and PDX1 and LAT1

22. alpha-D-Glucose 6-phosphate ketol-isomerase
   alpha-D-Glucose 6-phosphate <-> beta-D-Glucose 6-phosphate  (cytoplasm)
   Genes: YMR099C
   Note: added after new annotation (PR #142)

23. phosphofructokinase (s7p)
   ATP + sedoheptulose 7-phosphate -> ADP + H+ + sedoheptulose 1,7-bisphosphate  (cytoplasm)
   Genes: PFK1 and PFK2

24. sedoheptulose bisphosphatase
   H2O + sedoheptulose 1,7-bisphosphate -> phosphate + sedoheptulose 7-phosphate  (cytoplasm)
   Genes: SHB17
   Note: model.S(610,855) curated (PR #222)

Genes: ADH4, ADH3, ALD6, FBA1, GPM1, ERR2, ENO1, ENO2, ERR3, ERR1, PGI1, TDH3, TDH1, TDH2, NGK1, HXK1, HXK2, GLK1, EMI2, PFK1, PFK2, PGK1, YOR283W, PDC6, PDC1, PDC5, PDB1, PDA1, LPD1, PDX1, LAT1, CDC19, PYK2, TPI1, ADH5, ADH1, HFD1, ALD2, ALD5, ALD4, SHB17, YMR099C